# Metabolic pathways - Sinorhizobium kummerowiae (part 3 of 9)
KEGG pathway skm01100
Organism: Sinorhizobium kummerowiae (Prokaryotes > Bacteria > Alphaproteobacteria > Sinorhizobium)
Derived from the reference map by orthology, which does not show that the pathway is active here.

Tyrosine degradation, tyrosine => homogentisate (module M00044, complete in this genome):
(1) L-Tyrosine <=> 3-(4-Hydroxyphenyl)pyruvate. L-Tyrosine + 2-Oxoglutarate <=> 3-(4-Hydroxyphenyl)pyruvate + L-Glutamate (R00734, EC 2.6.1.1, 2.6.1.57, 2.6.1.9). Catalysed by aspartate aminotransferase: PZL22_002656, PZL22_003561; histidinol-phosphate aminotransferase: hisC, PZL22_004668, PZL22_005385; aromatic-amino-acid transaminase: tatA (PZL22_003923).
(2) 3-(4-Hydroxyphenyl)pyruvate <=> Homogentisate. 3-(4-Hydroxyphenyl)pyruvate + Oxygen <=> Homogentisate + CO2 (R02521, EC 1.13.11.27). Catalysed by 4-hydroxyphenylpyruvate dioxygenase: hppD (PZL22_003261).
(3) Homogentisate <=> 4-Maleylacetoacetate. Homogentisate + Oxygen <=> 4-Maleylacetoacetate (R02519, EC 1.13.11.5). Catalysed by homogentisate 1,2-dioxygenase: hmgA (PZL22_003258).
(4) 4-Maleylacetoacetate <=> 4-Fumarylacetoacetate (R03181, EC 5.2.1.2). Catalysed by maleylacetoacetate isomerase: maiA (PZL22_003256).
(5) 4-Fumarylacetoacetate <=> Acetoacetate + Fumarate. Acetoacetate + Fumarate <=> 4-Fumarylacetoacetate + H2O (R01364, EC 3.7.1.2). Catalysed by fumarylacetoacetate (FAA) hydrolase: PZL22_003257.

Histidine degradation, histidine => N-formiminoglutamate => glutamate (module M00045, complete in this genome):
(1) L-Histidine <=> Urocanate. L-Histidine <=> Urocanate + Ammonia (R01168, EC 4.3.1.3). Catalysed by histidine ammonia-lyase: hutH (PZL22_000091), PZL22_003005.
(2) Urocanate <=> 4-Imidazolone-5-propanoate. 4-Imidazolone-5-propanoate <=> Urocanate + H2O (R02914, EC 4.2.1.49). Catalysed by urocanate hydratase: PZL22_000089.
(3) 4-Imidazolone-5-propanoate <=> N-Formimino-L-glutamate. 4-Imidazolone-5-propanoate + H2O <=> N-Formimino-L-glutamate (R02288, EC 3.5.2.7). Catalysed by imidazolonepropionase: hutI (PZL22_000092).
(4) N-Formimino-L-glutamate <=> N-Formyl-L-glutamate. N-Formimino-L-glutamate + H2O <=> N-Formyl-L-glutamate + Ammonia (R02286, EC 3.5.3.13). Catalysed by formimidoylglutamate deiminase: hutF (PZL22_003001).
(5) N-Formyl-L-glutamate <=> L-Glutamate. N-Formyl-L-glutamate + H2O <=> Formate + L-Glutamate (R00525, EC 3.5.1.68). Catalysed by N-formylglutamate deformylase: hutG (PZL22_000090).

NAD biosynthesis, aspartate => quinolinate => NAD (module M00115, complete in this genome):
(1) L-Aspartate <=> Iminoaspartate. L-Aspartate + Oxygen <=> Iminoaspartate + Hydrogen peroxide (R00481, EC 1.4.3.16). Catalysed by L-aspartate oxidase: PZL22_004713.
(2) Iminoaspartate <=> Quinolinate. Quinolinate + 2 H2O + Orthophosphate <=> Iminoaspartate + Glycerone phosphate (R04292, EC 2.5.1.72). Catalysed by quinolinate synthase: nadA (PZL22_004712).
(3) Quinolinate <=> Nicotinate D-ribonucleotide. Nicotinate D-ribonucleotide + Diphosphate + CO2 <=> Quinolinate + 5-Phospho-alpha-D-ribose 1-diphosphate (R03348, EC 2.4.2.19). Catalysed by nicotinate-nucleotide pyrophosphorylase (carboxylating): nadC (PZL22_004714).
(4) Nicotinate D-ribonucleotide <=> Deamino-NAD+. ATP + Nicotinate D-ribonucleotide <=> Diphosphate + Deamino-NAD+ (R03005, EC 2.7.7.18). Catalysed by nicotinate-nucleotide adenylyltransferase: PZL22_003430.
(5) Deamino-NAD+ <=> NAD+. ATP + Deamino-NAD+ + Ammonia <=> AMP + Diphosphate + NAD+ (R00189, EC 6.3.1.5). Catalysed by NAD+ synthase: nadE (PZL22_000569), PZL22_002102.

Coenzyme A biosynthesis, pantothenate => CoA (module M00120, complete in this genome):
(1) Pantothenate <=> D-4'-Phosphopantothenate. ATP + Pantothenate <=> ADP + D-4'-Phosphopantothenate (R03018, EC 2.7.1.33). Catalysed by type I pantothenate kinase: coaA (PZL22_003658).
(2) D-4'-Phosphopantothenate <=> (R)-4'-Phosphopantothenoyl-L-cysteine. CTP + D-4'-Phosphopantothenate + L-Cysteine <=> CMP + Diphosphate + (R)-4'-Phosphopantothenoyl-L-cysteine (R04231, EC 6.3.2.5). Catalysed by phosphopantothenoylcysteine decarboxylase / phosphopantothenate---cysteine ligase: coaBC (PZL22_003975).
(3) (R)-4'-Phosphopantothenoyl-L-cysteine <=> Pantetheine 4'-phosphate. (R)-4'-Phosphopantothenoyl-L-cysteine <=> Pantetheine 4'-phosphate + CO2 (R03269, EC 4.1.1.36). Catalysed by phosphopantothenoylcysteine decarboxylase / phosphopantothenate---cysteine ligase: coaBC.
(4) Pantetheine 4'-phosphate <=> Dephospho-CoA. ATP + Pantetheine 4'-phosphate <=> Diphosphate + Dephospho-CoA (R03035, EC 2.7.7.3). Catalysed by pantetheine-phosphate adenylyltransferase: coaD (PZL22_001746).
(5) Dephospho-CoA <=> CoA. ATP + Dephospho-CoA <=> ADP + CoA (R00130, EC 2.7.1.24). Catalysed by dephospho-CoA kinase: coaE (PZL22_003614).

Galactonate degradation, De Ley-Doudoroff pathway, galactonate => glycerate-3P (module M00552, complete in this genome):
(1) D-Galactonate <=> 2-Dehydro-3-deoxy-D-galactonate. D-Galactonate <=> 2-Dehydro-3-deoxy-D-galactonate + H2O (R03033, EC 4.2.1.6). Catalysed by galactonate dehydratase: dgoD (PZL22_001269).
(2) 2-Dehydro-3-deoxy-D-galactonate <=> 2-Dehydro-3-deoxy-6-phospho-D-galactonate. ATP + 2-Dehydro-3-deoxy-D-galactonate <=> ADP + 2-Dehydro-3-deoxy-6-phospho-D-galactonate (R03387, EC 2.7.1.58). Catalysed by 2-dehydro-3-deoxygalactonokinase: PZL22_004434.
(3) 2-Dehydro-3-deoxy-6-phospho-D-galactonate <=> D-Glyceraldehyde 3-phosphate. 2-Dehydro-3-deoxy-6-phospho-D-galactonate <=> Pyruvate + D-Glyceraldehyde 3-phosphate (R01064, EC 4.1.2.21). Catalysed by 2-dehydro-3-deoxyphosphogalactonate aldolase: PZL22_004433.
(4) D-Glyceraldehyde 3-phosphate <=> 3-Phospho-D-glyceroyl phosphate. Reaction R01061 (gap), as in step 3 of module M00165.
(5) 3-Phospho-D-glyceroyl phosphate <=> 3-Phospho-D-glycerate. Reaction R01512 (PZL22_003069), as in step 2 of module M00165.

Molybdenum cofactor biosynthesis, GTP => molybdenum cofactor (module M00880, complete in this genome):
(1) GTP <=> (8S)-3',8-Cyclo-7,8-dihydroguanosine 5'-triphosphate. GTP + S-Adenosyl-L-methionine + Reduced acceptor <=> (8S)-3',8-Cyclo-7,8-dihydroguanosine 5'-triphosphate + 5'-Deoxyadenosine + L-Methionine + Acceptor (R09394, EC 4.1.99.22). Catalysed by GTP 3',8-cyclase: moaA (PZL22_002119).
(2) (8S)-3',8-Cyclo-7,8-dihydroguanosine 5'-triphosphate <=> Precursor Z. (8S)-3',8-Cyclo-7,8-dihydroguanosine 5'-triphosphate + H2O <=> Precursor Z + Diphosphate (R11372, EC 4.6.1.17). Catalysed by cyclic pyranopterin monophosphate synthase: moaC (PZL22_001836).
(3) Precursor Z <=> Molybdopterin. Precursor Z + 2 Thiocarboxy-[sulfur-carrier protein] <=> Molybdopterin + 2 Sulfur-carrier protein (R09395, EC 2.8.1.12). Catalysed by molybdopterin synthase catalytic subunit: PZL22_004786.
(4) Molybdopterin <=> Adenylated molybdopterin. ATP + Molybdopterin <=> Diphosphate + Adenylated molybdopterin (R09726, EC 2.7.7.75). Catalysed by molybdopterin adenylyltransferase: moaB (PZL22_004452).
(5) Adenylated molybdopterin <=> Molybdoenzyme molybdenum cofactor. Adenylated molybdopterin + Molybdate <=> Molybdoenzyme molybdenum cofactor + AMP + H2O (R09735, EC 2.10.1.1). Catalysed by molybdopterin molybdotransferase: PZL22_001837.

Adenine ribonucleotide biosynthesis, IMP => ADP,ATP (module M00049, complete in this genome):
(1) IMP <=> N6-(1,2-Dicarboxyethyl)-AMP. GTP + IMP + L-Aspartate <=> GDP + Orthophosphate + N6-(1,2-Dicarboxyethyl)-AMP (R01135, EC 6.3.4.4). Catalysed by adenylosuccinate synthase: PZL22_003031.
(2) N6-(1,2-Dicarboxyethyl)-AMP <=> AMP. N6-(1,2-Dicarboxyethyl)-AMP <=> Fumarate + AMP (R01083, EC 4.3.2.2). Catalysed by adenylosuccinate lyase: purB.
(3) AMP <=> ADP. ATP + AMP <=> 2 ADP (R00127, EC 2.7.4.3). Catalysed by adenylate kinase: PZL22_001536.
(4) ADP <=> ATP. ATP + NDP <=> ADP + Nucleoside triphosphate (R00331, EC 2.7.4.6). Catalysed by nucleoside-diphosphate kinase: ndk.

C1-unit interconversion, prokaryotes (module M00140, complete in this genome):
(1) Tetrahydrofolate <=> 5,10-Methylenetetrahydrofolate. Reaction R00945 (PZL22_004826), as in step 4 of module M00975.
(2) 5,10-Methylenetetrahydrofolate <=> 5,10-Methenyltetrahydrofolate. 5,10-Methylenetetrahydrofolate + NADP+ <=> 5,10-Methenyltetrahydrofolate + NADPH (R01220, EC 1.5.1.5). Catalysed by methylenetetrahydrofolate dehydrogenase (NADP+) / methenyltetrahydrofolate cyclohydrolase: folD (PZL22_003696), folD (PZL22_004282).
(3) 5,10-Methenyltetrahydrofolate <=> 10-Formyltetrahydrofolate. 5,10-Methenyltetrahydrofolate + H2O <=> 10-Formyltetrahydrofolate + H+ (R01655, EC 3.5.4.9). Catalysed by methylenetetrahydrofolate dehydrogenase (NADP+) / methenyltetrahydrofolate cyclohydrolase: folD.
(4) 10-Formyltetrahydrofolate <=> Tetrahydrofolate. Tetrahydrofolate + Formate + ATP <=> ADP + Orthophosphate + 10-Formyltetrahydrofolate (R00943, EC 6.3.4.3). Catalysed by formate--tetrahydrofolate ligase: PZL22_002722.

Glycine cleavage system (module M00621, complete in this genome):
(1) Glycine + Lipoylprotein <=> [Protein]-S8-aminomethyldihydrolipoyllysine + CO2 (R03425, EC 1.4.4.2). Catalysed by glycine cleavage system P protein (glycine dehydrogenase): gcvP (PZL22_001709).
(2) [Protein]-S8-aminomethyldihydrolipoyllysine + Tetrahydrofolate <=> Dihydrolipoylprotein + 5,10-Methylenetetrahydrofolate + Ammonia (R04125, EC 2.1.2.10). Catalysed by glycine cleavage system T protein (aminomethyltransferase): gcvT (PZL22_001711), PZL22_003714, PZL22_003719.
(3) Dihydrolipoylprotein <=> Lipoylprotein. Dihydrolipoylprotein + NAD+ <=> Lipoylprotein + NADH + H+ (R03815, EC 1.8.1.4). Catalysed by dihydrolipoyl dehydrogenase: lpdA.
(4) From the substrate of step 2: Glycine + Tetrahydrofolate <=> Ammonia + 5,10-Methylenetetrahydrofolate. Glycine + Tetrahydrofolate + NAD+ <=> 5,10-Methylenetetrahydrofolate + Ammonia + CO2 + NADH + H+ (R01221, EC 1.4.1.27). Catalysed by glycine cleavage system P protein (glycine dehydrogenase): gcvP; dihydrolipoyl dehydrogenase: lpdA; glycine cleavage system T protein (aminomethyltransferase): gcvT, PZL22_003714, PZL22_003719; glycine cleavage system H protein: gcvH (PZL22_001710).

Leucine biosynthesis, 2-oxoisovalerate => 2-oxoisocaproate (module M00432, complete in this genome):
(1) 3-Methyl-2-oxobutanoic acid + Acetyl-CoA <=> alpha-Isopropylmalate. alpha-Isopropylmalate + CoA <=> Acetyl-CoA + 3-Methyl-2-oxobutanoic acid + H2O (R01213, EC 2.3.3.13). Catalysed by 2-isopropylmalate synthase: leuA (PZL22_002711), cimA (PZL22_004734).
(2) alpha-Isopropylmalate => (2R,3S)-3-Isopropylmalate. alpha-Isopropylmalate <=> 2-Isopropylmaleate + H2O (R03968, EC 4.2.1.33). Catalysed by 3-isopropylmalate/(R)-2-methylmalate dehydratase large subunit: leuC (PZL22_003477); 3-isopropylmalate/(R)-2-methylmalate dehydratase small subunit: leuD (PZL22_003446). Then: (2R,3S)-3-Isopropylmalate <=> 2-Isopropylmaleate + H2O (R04001, EC 4.2.1.33). Catalysed by 3-isopropylmalate/(R)-2-methylmalate dehydratase large subunit: leuC; 3-isopropylmalate/(R)-2-methylmalate dehydratase small subunit: leuD.
(3) (2R,3S)-3-Isopropylmalate <=> 4-Methyl-2-oxopentanoate. (2R,3S)-3-Isopropylmalate + NAD+ <=> (2S)-2-Isopropyl-3-oxosuccinate + NADH + H+ (R04426, EC 1.1.1.85). Catalysed by 3-isopropylmalate dehydrogenase: PZL22_000011, leuB (PZL22_003580). Then: 4-Methyl-2-oxopentanoate + CO2 <=> (2S)-2-Isopropyl-3-oxosuccinate (R01652). Non-enzymatic.

Fatty acid biosynthesis, initiation (module M00082, complete in this genome):
(1) Acetyl-CoA <=> Malonyl-CoA. ATP + Acetyl-CoA + HCO3- <=> ADP + Orthophosphate + Malonyl-CoA (R00742, EC 6.4.1.2). Catalysed by acetyl-CoA carboxylase, biotin carboxylase subunit: accC (PZL22_001477); acetyl-CoA carboxylase carboxyl transferase subunit alpha: PZL22_002985; acetyl-CoA carboxylase carboxyl transferase subunit beta: accD (PZL22_003640); acetyl-CoA carboxylase biotin carboxyl carrier protein: accB (PZL22_001478).
(2) Malonyl-CoA <=> Malonyl-[acyl-carrier protein]. Malonyl-CoA + Acyl-carrier protein <=> CoA + Malonyl-[acyl-carrier protein] (R01626, EC 2.3.1.39). Catalysed by [acyl-carrier-protein] S-malonyltransferase: fabD (PZL22_004759).
(3) From the substrate of step 1: Acetyl-CoA <=> Acetyl-[acyl-carrier protein]. Reaction R01624. No gene is listed for this step.
(4) Acetyl-[acyl-carrier protein] + Malonyl-[acyl-carrier protein] <=> Acetoacetyl-[acp]. Reaction R04355 (fabB, PZL22_002188, PZL22_002189, fabF), as in step 1 of module M00083.
- Alternative to steps 3-4: Acetyl-CoA + Malonyl-[acyl-carrier protein] <=> Acetoacetyl-[acp]. Acetyl-CoA + Malonyl-[acyl-carrier protein] <=> Acetoacetyl-[acp] + CoA + CO2 (R10707, EC 2.3.1.180). Catalysed by 3-oxoacyl-[acyl-carrier-protein] synthase III: PZL22_004841.

dTDP-L-Rha biosynthesis, Glc-1P => dTDP-L-Rha (module M00793, complete in this genome):
(1) D-Glucose 1-phosphate <=> dTDP-glucose. dTTP + D-Glucose 1-phosphate <=> Diphosphate + dTDP-glucose (R02328, EC 2.7.7.24). Catalysed by glucose-1-phosphate thymidylyltransferase: rfbA (PZL22_000156).
(2) dTDP-glucose <=> dTDP-4-oxo-6-deoxy-D-glucose. dTDP-glucose <=> dTDP-4-oxo-6-deoxy-D-glucose + H2O (R06513, EC 4.2.1.46). Catalysed by dTDP-glucose 4,6-dehydratase: rfbB (PZL22_000158).
(3) dTDP-4-oxo-6-deoxy-D-glucose <=> dTDP-4-dehydro-beta-L-rhamnose (R06514, EC 5.1.3.13). Catalysed by dTDP-4-dehydrorhamnose 3,5-epimerase: rfbC (PZL22_000157), rfbC (PZL22_000475).
(4) dTDP-4-dehydro-beta-L-rhamnose <=> dTDP-L-rhamnose. dTDP-L-rhamnose + NADP+ <=> dTDP-4-dehydro-beta-L-rhamnose + NADPH + H+ (R02777, EC 1.1.1.133). Catalysed by dTDP-4-dehydrorhamnose reductase: rfbD (PZL22_000159).

Lipoic acid biosynthesis, plants and bacteria, octanoyl-ACP => dihydrolipoyl-E2/H (module M00881, complete in this genome):
(1) Octanoyl-[acp] <=> [Lipoyl-carrier protein E2]-N6-octanoyl-L-lysine. Octanoyl-[acp] + Lipoyl-carrier protein E2 <=> [Lipoyl-carrier protein E2]-N6-octanoyl-L-lysine + Acyl-carrier protein (R12427, EC 2.3.1.181). Catalysed by lipoyl(octanoyl) transferase: lipB (PZL22_001555).
(2) [Lipoyl-carrier protein E2]-N6-octanoyl-L-lysine <=> Enzyme N6-(dihydrolipoyl)lysine. [Lipoyl-carrier protein E2]-N6-octanoyl-L-lysine + [Fe-S] cluster scaffold protein carrying a [4Fe-4S]2+ cluster + 2 S-Adenosyl-L-methionine + 2 Reduced [2Fe-2S] ferredoxin + 8 H+ <=> Enzyme N6-(dihydrolipoyl)lysine + [Fe-S] cluster scaffold protein + 2 Hydrogen sulfide + 4 Fe2+ + 2 L-Methionine + 2 5'-Deoxyadenosine + 2 Oxidized [2Fe-2S] ferredoxin (R12423, EC 2.8.1.8). Catalysed by lipoyl synthase: lipA (PZL22_001613).
(3) From the substrate of step 1: Octanoyl-[acp] <=> [Glycine cleavage system H]-N6-octanoyl-L-lysine. Octanoyl-[acp] + Glycine cleavage system H <=> [Glycine cleavage system H]-N6-octanoyl-L-lysine + Acyl-carrier protein (R12428, EC 2.3.1.181). Catalysed by lipoyl(octanoyl) transferase: lipB.
(4) [Glycine cleavage system H]-N6-octanoyl-L-lysine <=> Dihydrolipoylprotein. [Glycine cleavage system H]-N6-octanoyl-L-lysine + [Fe-S] cluster scaffold protein carrying a [4Fe-4S]2+ cluster + 2 S-Adenosyl-L-methionine + 2 Reduced [2Fe-2S] ferredoxin + 8 H+ <=> Dihydrolipoylprotein + [Fe-S] cluster scaffold protein + 2 Hydrogen sulfide + 4 Fe2+ + 2 L-Methionine + 2 5'-Deoxyadenosine + 2 Oxidized [2Fe-2S] ferredoxin (R12424, EC 2.8.1.8). Catalysed by lipoyl synthase: lipA.

Guanine ribonucleotide degradation, GMP => Urate (module M00959, complete in this genome):
(1) GMP <=> Guanosine. GMP + H2O <=> Guanosine + Orthophosphate (R01227, EC 3.1.3.5). Catalysed by 5'/3'-nucleotidase: surE; 5'-nucleotidase / UDP-sugar diphosphatase: PZL22_003106.
(2) Guanosine <=> Guanine. Guanosine + Orthophosphate <=> Guanine + alpha-D-Ribose 1-phosphate (R02147, EC 2.4.2.1). Catalysed by purine-nucleoside phosphorylase: PZL22_003744; purine-nucleoside/S-methyl-5'-thioadenosine phosphorylase / adenosine deaminase: pgeF.
(3) Guanine <=> Xanthine. Guanine + H2O <=> Xanthine + Ammonia (R01676, EC 3.5.4.3). Catalysed by guanine deaminase: guaD (PZL22_000058), guaD (PZL22_000385).
(4) Xanthine <=> Urate. Reaction R02103 (PZL22_000909, PZL22_000171, PZL22_000235, PZL22_001159, PZL22_005614, PZL22_000170, PZL22_000236, PZL22_001160, PZL22_005613, xdhA, xdhB, PZL22_000169, PZL22_000237, PZL22_001161, paoA), as in step 7 of module M00958.

Ectoine degradation, ectoine => aspartate (module M00919, complete in this genome):
(1) Ectoine <=> N(alpha)-Acetyl-L-2,4-diaminobutyrate. Ectoine + H2O <=> N(alpha)-Acetyl-L-2,4-diaminobutyrate (R09800, EC 3.5.4.44). Catalysed by ectoine hydrolase: doeA (PZL22_001196).
(2) N(alpha)-Acetyl-L-2,4-diaminobutyrate <=> L-2,4-Diaminobutanoate. N(alpha)-Acetyl-L-2,4-diaminobutyrate + H2O <=> L-2,4-Diaminobutanoate + Acetate (R09801, EC 3.5.1.125). Catalysed by N2-acetyl-L-2,4-diaminobutanoate deacetylase: doeB (PZL22_001197).
(3) L-2,4-Diaminobutanoate <=> L-Aspartate 4-semialdehyde. L-Glutamate + L-Aspartate 4-semialdehyde <=> 2-Oxoglutarate + L-2,4-Diaminobutanoate (R06977, EC 2.6.1.76). Catalysed by L-2,4-diaminobutyrate transaminase: PZL22_001185.
(4) L-Aspartate 4-semialdehyde <=> L-Aspartate. L-Aspartate 4-semialdehyde + NAD+ + H2O <=> L-Aspartate + NADH + H+ (R09805, EC 1.2.1.-). Catalysed by aspartate-semialdehyde dehydrogenase: PZL22_001186.

Serine biosynthesis, glycerate-3P => serine (module M00020, complete in this genome):
(1) 3-Phospho-D-glycerate <=> 3-Phosphonooxypyruvate. 3-Phospho-D-glycerate + NAD+ <=> 3-Phosphonooxypyruvate + NADH + H+ (R01513, EC 1.1.1.95). Catalysed by D-3-phosphoglycerate dehydrogenase / 2-oxoglutarate reductase: PZL22_002570, serA (PZL22_003033), PZL22_004930.
(2) 3-Phosphonooxypyruvate <=> O-Phospho-L-serine. O-Phospho-L-serine + 2-Oxoglutarate <=> 3-Phosphonooxypyruvate + L-Glutamate (R04173, EC 2.6.1.52). Catalysed by phosphoserine aminotransferase: PZL22_003034.
(3) O-Phospho-L-serine <=> L-Serine. O-Phospho-L-serine + H2O <=> L-Serine + Orthophosphate (R00582, EC 3.1.3.3). Catalysed by phosphoserine phosphatase: serB (PZL22_002452).

Phenylalanine biosynthesis, chorismate => phenylpyruvate => phenylalanine (module M00024, complete in this genome):
(1) Chorismate <=> Prephenate (R01715, EC 5.4.99.5). Catalysed by chorismate mutase: PZL22_003515.
(2) Prephenate <=> Phenylpyruvate. Prephenate <=> Phenylpyruvate + H2O + CO2 (R01373, EC 4.2.1.51). Catalysed by prephenate dehydratase: PZL22_003840.
(3) Phenylpyruvate <=> L-Phenylalanine. L-Phenylalanine + 2-Oxoglutarate <=> Phenylpyruvate + L-Glutamate (R00694, EC 2.6.1.1, 2.6.1.57, 2.6.1.9). Catalysed by aspartate aminotransferase: PZL22_002656, PZL22_003561; histidinol-phosphate aminotransferase: hisC, PZL22_004668, PZL22_005385; aromatic-amino-acid transaminase: tatA.

Tyrosine biosynthesis, chorismate => arogenate => tyrosine (module M00040, complete in this genome):
(1) Chorismate <=> Prephenate. Reaction R01715 (PZL22_003515), as in step 1 of module M00024.
(2) Prephenate <=> L-Arogenate. Oxaloacetate + L-Arogenate <=> L-Aspartate + Prephenate (R01731, EC 2.6.1.57). Catalysed by aromatic-amino-acid transaminase: tatA.
(3) L-Arogenate <=> L-Tyrosine. L-Arogenate + NAD+ <=> L-Tyrosine + CO2 + NADH + H+ (R00732, EC 1.3.1.43). Catalysed by cyclohexadieny/prephenate dehydrogenase: PZL22_002964.

Proline biosynthesis, glutamate => proline (module M00015, complete in this genome):
(1) L-Glutamate <=> L-Glutamyl 5-phosphate. ATP + L-Glutamate <=> ADP + L-Glutamyl 5-phosphate (R00239, EC 2.7.2.11). Catalysed by glutamate 5-kinase: proB (PZL22_003428), proB (PZL22_006041).
(2) L-Glutamyl 5-phosphate <=> L-Glutamate 5-semialdehyde. L-Glutamate 5-semialdehyde + Orthophosphate + NADP+ <=> L-Glutamyl 5-phosphate + NADPH + H+ (R03313, EC 1.2.1.41). Catalysed by glutamate-5-semialdehyde dehydrogenase: PZL22_003429.
(3) L-Glutamate 5-semialdehyde <=> (S)-1-Pyrroline-5-carboxylate. L-Glutamate 5-semialdehyde <=> (S)-1-Pyrroline-5-carboxylate + H2O (R03314). Non-enzymatic.
(4) (S)-1-Pyrroline-5-carboxylate <=> L-Proline. L-Proline + NADP+ <=> (S)-1-Pyrroline-5-carboxylate + NADPH + H+ (R01251, EC 1.5.1.2). Catalysed by pyrroline-5-carboxylate reductase: PZL22_000781, proC (PZL22_002671).

Propanoyl-CoA metabolism, propanoyl-CoA => succinyl-CoA (module M00741, complete in this genome):
(1) Propanoyl-CoA <=> (S)-Methylmalonyl-CoA. ATP + Propanoyl-CoA + HCO3- <=> ADP + Orthophosphate + (S)-Methylmalonyl-CoA (R01859, EC 6.4.1.3). Catalysed by propionyl-CoA carboxylase alpha subunit: PZL22_000662; propionyl-CoA carboxylase beta subunit: PZL22_000661.
(2) (S)-Methylmalonyl-CoA <=> (R)-Methylmalonyl-CoA. (R)-Methylmalonyl-CoA <=> (S)-Methylmalonyl-CoA (R02765, EC 5.1.99.1). Catalysed by methylmalonyl-CoA/ethylmalonyl-CoA epimerase: mce (PZL22_001441).
(3) (R)-Methylmalonyl-CoA <=> Succinyl-CoA (R00833, EC 5.4.99.2). Catalysed by methylmalonyl-CoA mutase: scpA (PZL22_000663).

UDP-Glc biosynthesis, Glc => UDP-Glc (module M00549, complete in this genome):
(1) alpha-D-Glucose <=> alpha-D-Glucose 6-phosphate. ATP + alpha-D-Glucose <=> ADP + alpha-D-Glucose 6-phosphate (R01786, EC 2.7.1.2). Catalysed by glucokinase: PZL22_003773.
(2) alpha-D-Glucose 6-phosphate <=> D-Glucose 1-phosphate. D-Glucose 1-phosphate <=> alpha-D-Glucose 6-phosphate (R00959, EC 5.4.2.2). Catalysed by phosphoglucomutase: PZL22_003163; phosphomannomutase / phosphoglucomutase: PZL22_001336.
(3) D-Glucose 1-phosphate <=> UDP-glucose. UTP + D-Glucose 1-phosphate <=> Diphosphate + UDP-glucose (R00289, EC 2.7.7.9). Catalysed by UTP--glucose-1-phosphate uridylyltransferase: PZL22_000332, galU (PZL22_003123).

Betaine biosynthesis, choline => betaine (module M00555, complete in this genome):
(1) Choline <=> Betaine aldehyde. Choline + Acceptor <=> Betaine aldehyde + Reduced acceptor (R01025, EC 1.1.99.1). Catalysed by choline dehydrogenase: betA (PZL22_004564).
(2) Betaine aldehyde <=> Betaine. Betaine aldehyde + NAD+ + H2O <=> Betaine + NADH + 2 H+ (R02565, EC 1.2.1.8). Catalysed by betaine-aldehyde dehydrogenase: betB (PZL22_004565), betB (PZL22_005165). Alternatively: Betaine aldehyde + NADP+ + H2O <=> Betaine + NADPH + 2 H+ (R02566, EC 1.2.1.8). Catalysed by betaine-aldehyde dehydrogenase: betB.

Assimilatory nitrate reduction, nitrate => ammonia (module M00531, complete in this genome):
(1) Nitrate <=> Nitrite. Nitrite + Acceptor + H2O <=> Nitrate + Reduced acceptor (R00798, EC 1.7.99.-). Catalysed by assimilatory nitrate reductase catalytic subunit: PZL22_000356; nitrate reductase (cytochrome): napA (PZL22_004895); nitrate reductase (cytochrome), electron transfer subunit: PZL22_004894, PZL22_006059.
(2) Nitrite <=> Ammonia. Ammonia + 3 NAD+ + 2 H2O <=> Nitrite + 3 NADH + 3 H+ (R00787, EC 1.7.1.4). Catalysed by nitrite reductase [NAD(P)H] small subunit: nirD (PZL22_000355); nitrite reductase [NAD(P)H] large subunit: nirB (PZL22_000354). Alternatively: Ammonia + 3 NADP+ + 2 H2O <=> Nitrite + 3 NADPH + 3 H+ (R00789, EC 1.7.1.4). Catalysed by nitrite reductase [NAD(P)H] small subunit: nirD; nitrite reductase [NAD(P)H] large subunit: nirB.

Phosphatidylcholine (PC) biosynthesis, PE => PC (module M00091, complete in this genome):
(1) Phosphatidylethanolamine <=> Phosphatidyl-N-methylethanolamine. S-Adenosyl-L-methionine + Phosphatidylethanolamine <=> S-Adenosyl-L-homocysteine + Phosphatidyl-N-methylethanolamine (R02056, EC 2.1.1.17). Catalysed by phosphatidylethanolamine/phosphatidyl-N-methylethanolamine N-methyltransferase: PZL22_003950.
(2) Phosphatidyl-N-methylethanolamine <=> Phosphatidyl-N-dimethylethanolamine. S-Adenosyl-L-methionine + Phosphatidyl-N-methylethanolamine <=> S-Adenosyl-L-homocysteine + Phosphatidyl-N-dimethylethanolamine (R03424, EC 2.1.1.71). Catalysed by phosphatidylethanolamine/phosphatidyl-N-methylethanolamine N-methyltransferase: PZL22_003950.
(3) Phosphatidyl-N-dimethylethanolamine <=> Phosphatidylcholine. S-Adenosyl-L-methionine + Phosphatidyl-N-dimethylethanolamine <=> S-Adenosyl-L-homocysteine + Phosphatidylcholine (R01320, EC 2.1.1.71). Catalysed by phosphatidylethanolamine/phosphatidyl-N-methylethanolamine N-methyltransferase: PZL22_003950.

Phosphatidylethanolamine (PE) biosynthesis, PA => PS => PE (module M00093, complete in this genome):
(1) Phosphatidate <=> CDP-diacylglycerol. CTP + Phosphatidate <=> Diphosphate + CDP-diacylglycerol (R01799, EC 2.7.7.41). Catalysed by phosphatidate cytidylyltransferase: PZL22_001662, PZL22_004106.
(2) CDP-diacylglycerol <=> Phosphatidylserine. CDP-diacylglycerol + L-Serine <=> CMP + Phosphatidylserine (R01800, EC 2.7.8.8). Catalysed by CDP-diacylglycerol---serine O-phosphatidyltransferase: pssA (PZL22_004740), PZL22_005991.
(3) Phosphatidylserine <=> Phosphatidylethanolamine. Phosphatidylserine <=> Phosphatidylethanolamine + CO2 (R02055, EC 4.1.1.65). Catalysed by phosphatidylserine decarboxylase: PZL22_004739.

Arginine biosynthesis, ornithine => arginine (module M00844, complete in this genome):
(1) Carbamoyl phosphate + L-Ornithine <=> L-Citrulline. Carbamoyl phosphate + L-Ornithine <=> Orthophosphate + L-Citrulline (R01398, EC 2.1.3.3). Catalysed by ornithine carbamoyltransferase: argF (PZL22_004122), PZL22_005966.
(2) L-Citrulline + L-Aspartate <=> N-(L-Arginino)succinate. ATP + L-Citrulline + L-Aspartate <=> AMP + Diphosphate + N-(L-Arginino)succinate (R01954, EC 6.3.4.5). Catalysed by argininosuccinate synthase: PZL22_003481.
(3) N-(L-Arginino)succinate <=> L-Arginine + Fumarate. N-(L-Arginino)succinate <=> Fumarate + L-Arginine (R01086, EC 4.3.2.1). Catalysed by argininosuccinate lyase: argH (PZL22_001344), argH (PZL22_002950).

UDP-Xyl/L-Ara biosynthesis, UDP-Glc => UDP-Xyl => UDP-L-Ala (module M00997, complete in this genome):
(1) UDP-glucose <=> UDP-glucuronate. UDP-glucose + H2O + 2 NAD+ <=> UDP-glucuronate + 2 NADH + 2 H+ (R00286, EC 1.1.1.22). Catalysed by UDPglucose 6-dehydrogenase: rkpK (PZL22_004700).
(2) UDP-glucuronate <=> UDP-D-xylose. UDP-glucuronate <=> UDP-D-xylose + CO2 (R01384, EC 4.1.1.35). Catalysed by UDP-glucuronate decarboxylase: PZL22_001009, PZL22_001217, PZL22_001310.
(3) UDP-D-xylose <=> UDP-L-arabinose. UDP-L-arabinose <=> UDP-D-xylose (R01473, EC 5.1.3.5). Catalysed by UDP-arabinose 4-epimerase: galE (PZL22_001218).

Cysteine biosynthesis, serine => cysteine (module M00021, complete in this genome):
(1) L-Serine <=> O-Acetyl-L-serine. L-Serine + Acetyl-CoA <=> O-Acetyl-L-serine + CoA (R00586, EC 2.3.1.30). Catalysed by serine O-acetyltransferase: cysE (PZL22_001645).
(2) O-Acetyl-L-serine + Hydrogen sulfide <=> L-Cysteine. O-Acetyl-L-serine + Hydrogen sulfide <=> L-Cysteine + Acetate (R00897, EC 2.5.1.47). Catalysed by cysteine synthase: PZL22_001790, cysK (PZL22_003957).

Polyamine biosynthesis, arginine => ornithine => putrescine (module M00134, complete in this genome):
(1) L-Arginine <=> L-Ornithine. L-Arginine + H2O <=> L-Ornithine + Urea (R00551, EC 3.5.3.1). Catalysed by arginase: rocF (PZL22_003325), PZL22_005155.
(2) L-Ornithine <=> Putrescine. L-Ornithine <=> Putrescine + CO2 (R00670, EC 4.1.1.17). Catalysed by ornithine decarboxylase: odc2 (PZL22_003191), speC (PZL22_005957).

Glutathione biosynthesis, glutamate => glutathione (module M00118, complete in this genome):
(1) L-Glutamate <=> gamma-L-Glutamyl-L-cysteine. ATP + L-Glutamate + L-Cysteine <=> ADP + Orthophosphate + gamma-L-Glutamyl-L-cysteine (R00894, EC 6.3.2.2). Catalysed by glutamate---cysteine ligase: PZL22_004381.
(2) gamma-L-Glutamyl-L-cysteine <=> Glutathione. ATP + gamma-L-Glutamyl-L-cysteine + Glycine <=> ADP + Orthophosphate + Glutathione (R00497, EC 6.3.2.3). Catalysed by glutathione synthase: PZL22_000266, gshB (PZL22_003954).

Phosphate acetyltransferase-acetate kinase pathway, acetyl-CoA => acetate (module M00579, complete in this genome):
(1) Acetyl-CoA <=> Acetyl phosphate. Acetyl-CoA + Orthophosphate <=> CoA + Acetyl phosphate (R00230, EC 2.3.1.8). Catalysed by phosphate acetyltransferase: pta (PZL22_000221).
(2) Acetyl phosphate <=> Acetate. ATP + Acetate <=> ADP + Acetyl phosphate (R00315, EC 2.7.2.1). Catalysed by acetate kinase: PZL22_000109.

CAM (Crassulacean acid metabolism), light (module M00169, complete in this genome):
(1) (S)-Malate <=> Pyruvate + CO2. (S)-Malate + NADP+ <=> Pyruvate + CO2 + NADPH + H+ (R00216, EC 1.1.1.40). Catalysed by malate dehydrogenase (oxaloacetate-decarboxylating)(NADP+): PZL22_002093, PZL22_004011.
(2) Pyruvate <=> Phosphoenolpyruvate. ATP + Pyruvate + Orthophosphate <=> AMP + Phosphoenolpyruvate + Diphosphate (R00206, EC 2.7.9.1). Catalysed by pyruvate, orthophosphate dikinase: ppdK (PZL22_004545).

Proline degradation, proline => glutamate (module M00970, complete in this genome):
(1) L-Proline <=> (S)-1-Pyrroline-5-carboxylate. L-Proline + Quinone <=> (S)-1-Pyrroline-5-carboxylate + Hydroquinone (R01253, EC 1.5.5.2). Catalysed by RHH-type transcriptional regulator, proline utilization regulon repressor / proline dehydrogenase / delta 1-pyrroline-5-carboxylate dehydrogenase: putA (PZL22_004083).
(2) (S)-1-Pyrroline-5-carboxylate <=> L-Glutamate 5-semialdehyde. L-Glutamate 5-semialdehyde <=> (S)-1-Pyrroline-5-carboxylate + H2O (R03314). Non-enzymatic.
(3) L-Glutamate 5-semialdehyde <=> L-Glutamate. L-Glutamate 5-semialdehyde + NADP+ + H2O <=> L-Glutamate + NADPH + H+ (R13148, EC 1.2.1.88). Catalysed by RHH-type transcriptional regulator, proline utilization regulon repressor / proline dehydrogenase / delta 1-pyrroline-5-carboxylate dehydrogenase: putA.

beta-Oxidation (module M00087, partly present):
(1) Palmitoyl-CoA <=> trans-Hexadec-2-enoyl-CoA. Palmitoyl-CoA + FAD <=> trans-Hexadec-2-enoyl-CoA + FADH2 (R01279, EC 1.3.8.7). Catalysed by acyl-CoA dehydrogenase: PZL22_002587.
(2) trans-Hexadec-2-enoyl-CoA <=> (S)-3-Hydroxyhexadecanoyl-CoA. (S)-3-Hydroxyhexadecanoyl-CoA <=> trans-Hexadec-2-enoyl-CoA + H2O (R04738, EC 4.2.1.17). Catalysed by enoyl-CoA hydratase: PZL22_003983; 3-hydroxyacyl-CoA dehydrogenase / enoyl-CoA hydratase / 3-hydroxybutyryl-CoA epimerase: PZL22_004137.
(3) (S)-3-Hydroxyhexadecanoyl-CoA <=> 3-Oxopalmitoyl-CoA. (S)-3-Hydroxyhexadecanoyl-CoA + NAD+ <=> 3-Oxopalmitoyl-CoA + NADH + H+ (R04737, EC 1.1.1.35). Catalysed by 3-hydroxyacyl-CoA dehydrogenase / enoyl-CoA hydratase / 3-hydroxybutyryl-CoA epimerase: PZL22_004137; 3-hydroxyacyl-CoA dehydrogenase: PZL22_000755.
(4) 3-Oxopalmitoyl-CoA <=> Tetradecanoyl-CoA + Acetyl-CoA. Reaction R03991. No gene is listed for this step.
(5) Tetradecanoyl-CoA <=> trans-Tetradec-2-enoyl-CoA. Tetradecanoyl-CoA + FAD <=> trans-Tetradec-2-enoyl-CoA + FADH2 (R03990, EC 1.3.8.7). Catalysed by acyl-CoA dehydrogenase: PZL22_002587.
(6) trans-Tetradec-2-enoyl-CoA <=> (S)-3-Hydroxytetradecanoyl-CoA. (S)-3-Hydroxytetradecanoyl-CoA <=> trans-Tetradec-2-enoyl-CoA + H2O (R04740, EC 4.2.1.17). Catalysed by enoyl-CoA hydratase: PZL22_003983; 3-hydroxyacyl-CoA dehydrogenase / enoyl-CoA hydratase / 3-hydroxybutyryl-CoA epimerase: PZL22_004137.
(7) (S)-3-Hydroxytetradecanoyl-CoA <=> 3-Oxotetradecanoyl-CoA. (S)-3-Hydroxytetradecanoyl-CoA + NAD+ <=> 3-Oxotetradecanoyl-CoA + NADH (R04739, EC 1.1.1.35). Catalysed by 3-hydroxyacyl-CoA dehydrogenase / enoyl-CoA hydratase / 3-hydroxybutyryl-CoA epimerase: PZL22_004137; 3-hydroxyacyl-CoA dehydrogenase: PZL22_000755.
(8) 3-Oxotetradecanoyl-CoA <=> Lauroyl-CoA + Acetyl-CoA. Reaction R03858. No gene is listed for this step.
(9) Lauroyl-CoA <=> 2-trans-Dodecenoyl-CoA. Lauroyl-CoA + FAD <=> 2-trans-Dodecenoyl-CoA + FADH2 (R03857, EC 1.3.8.7). Catalysed by acyl-CoA dehydrogenase: PZL22_002587.
(10) 2-trans-Dodecenoyl-CoA <=> (S)-3-Hydroxydodecanoyl-CoA. (S)-3-Hydroxydodecanoyl-CoA <=> 2-trans-Dodecenoyl-CoA + H2O (R04170, EC 4.2.1.17). Catalysed by enoyl-CoA hydratase: PZL22_003983; 3-hydroxyacyl-CoA dehydrogenase / enoyl-CoA hydratase / 3-hydroxybutyryl-CoA epimerase: PZL22_004137.
(11) (S)-3-Hydroxydodecanoyl-CoA <=> 3-Oxododecanoyl-CoA. (S)-3-Hydroxydodecanoyl-CoA + NAD+ <=> 3-Oxododecanoyl-CoA + NADH + H+ (R04741, EC 1.1.1.35). Catalysed by 3-hydroxyacyl-CoA dehydrogenase / enoyl-CoA hydratase / 3-hydroxybutyryl-CoA epimerase: PZL22_004137; 3-hydroxyacyl-CoA dehydrogenase: PZL22_000755.
(12) 3-Oxododecanoyl-CoA <=> Decanoyl-CoA + Acetyl-CoA. Reaction R04742. No gene is listed for this step.
(13) Decanoyl-CoA <=> trans-Dec-2-enoyl-CoA. Decanoyl-CoA + FAD <=> trans-Dec-2-enoyl-CoA + FADH2 (R04754, EC 1.3.8.7). Catalysed by acyl-CoA dehydrogenase: PZL22_002587.
(14) trans-Dec-2-enoyl-CoA <=> (S)-Hydroxydecanoyl-CoA. (S)-Hydroxydecanoyl-CoA <=> trans-Dec-2-enoyl-CoA + H2O (R04744, EC 4.2.1.17). Catalysed by enoyl-CoA hydratase: PZL22_003983; 3-hydroxyacyl-CoA dehydrogenase / enoyl-CoA hydratase / 3-hydroxybutyryl-CoA epimerase: PZL22_004137.
(15) (S)-Hydroxydecanoyl-CoA <=> 3-Oxodecanoyl-CoA. (S)-Hydroxydecanoyl-CoA + NAD+ <=> 3-Oxodecanoyl-CoA + NADH + H+ (R04743, EC 1.1.1.35). Catalysed by 3-hydroxyacyl-CoA dehydrogenase: PZL22_000755.
(16) 3-Oxodecanoyl-CoA <=> Octanoyl-CoA + Acetyl-CoA. Reaction R03778. No gene is listed for this step.
(17) Octanoyl-CoA <=> trans-Oct-2-enoyl-CoA. Octanoyl-CoA + FAD <=> trans-Oct-2-enoyl-CoA + FADH2 (R03777, EC 1.3.8.7). Catalysed by acyl-CoA dehydrogenase: PZL22_002587.
(18) trans-Oct-2-enoyl-CoA <=> (S)-3-Hydroxyoctanoyl-CoA. (S)-3-Hydroxyoctanoyl-CoA <=> trans-Oct-2-enoyl-CoA + H2O (R04746, EC 4.2.1.17). Catalysed by enoyl-CoA hydratase: PZL22_003983; 3-hydroxyacyl-CoA dehydrogenase / enoyl-CoA hydratase / 3-hydroxybutyryl-CoA epimerase: PZL22_004137.
